Novobiocin biosynthesis in Nostoc punctiforme (strain ATCC 29133 / PCC 73102)
Subsystem of Path2Models BMID000000140371, a genome-scale metabolic model of Nostoc punctiforme (strain ATCC 29133 / PCC 73102). It holds 2 reactions and 6 genes.
The model assigns no subsystems; reactions are grouped by the KEGG pathway of their KEGG reaction, so a group may be only a fragment of its pathway. Arrows are two-way because the pipeline did not curate directions.

- 2-oxoglutarate + L-tyrosine zwitterion <-> 3-(4-hydroxyphenyl)pyruvate + L-glutamate in the intracellular. L-tyrosine:2-oxoglutarate aminotransferase (EC 2.6.1.1, 2.6.1.5, 2.6.1.57, 2.6.1.9), encoded by Npun_R0187 or Npun_R0752 or Npun_R0899.
- prephenate + NAD(+) <-> NADH(2-) + CO(2) + 3-(4-hydroxyphenyl)pyruvate in the intracellular. Prephenate:NAD+ oxidoreductase(decarboxylating) (EC 1.3.1.12, 1.3.1.43, 1.3.1.52), encoded by Npun_R1269 or MetaCyc_GJNP_957_MONOMER or MetaCyc_GJNP_1249_MONOMER.